One subsystem of reduced_model_S8 (LewisLabUCSD/iCHO3K), a genome-scale metabolic model of an organism or community that the file does not name: 27 reactions and 60 genes.

reaction | equation | compartment | EC | gene rule | PMID
dolichyl-beta-D-mannosyl-phosphate:protein-serine O-D-mannosyltransferase | dolichyl phosphate d-mannose + protein-linked serine or threonine residue (o-glycosylation site) => H+ + dolichyl phosphate(2-) + mser | endoplasmic reticulum | - | Pomt1 and Pomt2 | -
mser transport | mser [endoplasmic reticulum] => mser [Golgi apparatus] | several | - | Sar1b or (Sar1a and Sec13 and Sec31a) or (Sec31b and Sec23a) or (Sec23b and Sec24c) or Sec24a or Sec24b or Sec24d | -
protein O-linked mannose N-acetylglucosaminyltransferase | udp-n-acetyl-d-glucosamine + mser => udp c9h11n2o12p2 + nmser | Golgi apparatus | - | Pomgnt1 | -
UDP-galactose:N-acetyl-beta-D-glucosaminylglycopeptide beta-1,4-galactosyltransferase | udpgalactose + nmser => udp c9h11n2o12p2 + (gal)1 (glcnac)1 (man)1 (ser/thr)1 | Golgi apparatus | - | B4galt1 or B4galt3 or B4galt2 or B4galt5 | -
protein O-mannose beta-1,4-N-acetylglucosaminyltransferase | udp-n-acetyl-d-glucosamine + mser => udp c9h11n2o12p2 + n(m)ser | endoplasmic reticulum | - | Pomgnt2 | -
protein O-mannose beta-1,3-N-acetylgalactosaminyltransferase | n(m)ser + udp-n-acetyl-d-galactosamine(2-) => udp c9h11n2o12p2 + (galnac)1 (glcnac)1 (man)1 (ser/thr)1 | endoplasmic reticulum | - | B3galnt2 | -
protein-O-mannose kinase | (galnac)1 (glcnac)1 (man)1 (ser/thr)1 + atp c10h12n5o13p3 => adp c10h12n5o10p2 + (galnac)1 (glcnac)1 (man)1 (ser/thr)1-Phosphate | endoplasmic reticulum | - | Pomk | -
GDP-Fucose Protein O-Fucosyltransferase | protein-linked serine or threonine residue (o-glycosylation site) + gdp-l-fucose => H+ + fucosyl-polypeptide + GDP | endoplasmic reticulum | - | Pofut1 or Pofut2 | -
fser transport | fucosyl-polypeptide [endoplasmic reticulum] => fucosyl-polypeptide [Golgi apparatus] | several | - | - | -
UDP-D-GlcNAc:O-L-fucosylpeptide 3-beta-N-acetyl-D-glucosaminyltransferase | udp-n-acetyl-d-glucosamine + fucosyl-polypeptide => H+ + udp c9h11n2o12p2 + n-acetylglucosaminyl, fucosyl-polypeptide | Golgi apparatus | - | Lfng or Mfng or Rfng | -
UDP-galactose:N-acetyl-beta-D-glucosaminylglycopeptide beta-1,4-galactosyltransferase | udpgalactose + n-acetylglucosaminyl, fucosyl-polypeptide => H+ + udp c9h11n2o12p2 + galactosyl, n-acetylglucosaminyl, fucosyl-polypeptide | Golgi apparatus | - | B4galt1 or B4galt3 or B4galt2 or B4galt5 | -
UDP-glucose:O-linked fucose beta-1,3-glucosyltransferase | fucosyl-polypeptide + udpglucose => H+ + udp c9h11n2o12p2 + glucosyl, fucosyl-polypeptide | endoplasmic reticulum | - | B3glct | -
UDP-galactose:N-acetyl-beta-D-glucosaminylglycopeptide beta-1,4-galactosyltransferase | udpgalactose + n2mser => udp c9h11n2o12p2 + (gal)2 (glcnac)2 (man)1 (ser/thr)1 | Golgi apparatus | - | B4galt1 or B4galt3 or B4galt2 or B4galt5 | -
protein O-glucosyltransferase | protein-linked serine or threonine residue (o-glycosylation site) + udpglucose => udp c9h11n2o12p2 + [protein]-3-o-(beta-d-xylosyl)-l-serine | endoplasmic reticulum | - | Poglut1 or Xylt1 or Xylt2 | -
UDP-xylose:glucoside alpha-1,3-xylosyltransferase | [protein]-3-o-(beta-d-xylosyl)-l-serine + udp-d-xylose => udp c9h11n2o12p2 + xylalpha(1-3)glcbeta-ser53-egf-like domain of bovine factor ix(45-87) | endoplasmic reticulum | - | Gxylt1 or Gxylt2 | -
D-Ribitol-5-Phosphate Cytidylyltransferase | H+ + ctp c9h12n3o14p3 + d-ribitol 5-phosphate => diphosphate + cdp-ribitol | cytosol | - | Crppa | -
Core 2 acetylglucosaminyltransferase, Golgi apparatus | udp-n-acetyl-d-glucosamine + t antigen (core 1) => H+ + udp c9h11n2o12p2 + core2 g | Golgi apparatus | 2.4.1.102 | Gcnt1 or Gcnt3 or Gcnt4 | -
Core 3 beta-GlcNAc-transferase, Golgi apparatus | udp-n-acetyl-d-glucosamine + tn antigen g => H+ + udp c9h11n2o12p2 + core3 g | Golgi apparatus | 2.4.1.147 | B3gnt6 | -
Core 4 beta6-GalNAc-transferase, Golgi apparatus | udp-n-acetyl-d-glucosamine + core3 g => H+ + udp c9h11n2o12p2 + core4 g | Golgi apparatus | 2.4.1.148 | Gcnt3 | -
Core 6 beta-GlcNAc-transferase A, Golgi apparatus | udp-n-acetyl-d-glucosamine + tn antigen g => H+ + udp c9h11n2o12p2 + core6 g | Golgi apparatus | - | Gcnt1 | -
N-acetylgalactosamine 4-beta-galactosyltransferase, Golgi apparatus | udpgalactose + core6 g => H+ + udp c9h11n2o12p2 + f1alpha | Golgi apparatus | - | B4galt5 | -
GalNAc transferase, Golgi apparatus | udp-n-acetyl-d-galactosamine + protein-linked serine or threonine residue (o-glycosylation site) => H+ + udp c9h11n2o12p2 + tn antigen g | Golgi apparatus | - | Galnt6 or Galnt1 or Galnt2 or Galnt13 or Galnt8 or Galnt7 or Galnt15 or Galnt3 or Galnt9 or Galnt10 or Galnt5 or Galnt11 or Galnt12 or LOC100765247 or Galnt14 or Galnt18 or Galnt16 or Galnt17 or Galntl6 | -
Beta-1, 3-Galactosyl-O-Glycosyl-Glycoprotein Beta-1, 6-N-Acetylglucosaminyltransferase | udp-n-acetyl-d-glucosamine + tn antigen g => udp c9h11n2o12p2 + (galnac)1 (glcnac)1 (ser/thr)1 | Golgi apparatus | - | Gcnt3 or Gcnt4 or Gcnt1 | -
HMR 7181 | udpgalactose + (galnac)1 (glcnac)1 (ser/thr)1 => udp c9h11n2o12p2 + (gal)1 (galnac)1 (glcnac)1 (ser/thr)1 | Golgi apparatus | - | B4galt5 | -
N-acetylgalactosamine 3-beta-galactosyltransferase, Golgi apparatus | udpgalactose + tn antigen g => H+ + udp c9h11n2o12p2 + t antigen (core 1) | Golgi apparatus | 2.4.1.122 | C1galt1 | -
GlcNAc transferase, Golgi apparatus | udp-n-acetyl-d-glucosamine + protein-linked serine or threonine residue (o-glycosylation site) => H+ + udp c9h11n2o12p2 + bigg id not found in bigg | Golgi apparatus | - | Eogt or Ogt | -
O-GlcNAcase | h2o + bigg id not found in bigg => protein-linked serine or threonine residue (o-glycosylation site) + n-acetyl-d-glucosamine | Golgi apparatus | - | Oga | -

Genes: Gcnt1, Gcnt3, Gcnt4, B3gnt6, Galnt6, Galnt1, Galnt2, Galnt13, Galnt8, Galnt7, Galnt15, Galnt3, Galnt9, Galnt10, Galnt5, Galnt11, Galnt12, LOC100765247, Galnt14, Galnt18, Galnt16, Galnt17, Galntl6, B4galt5, C1galt1, Pomt1, Pomt2, Pofut1, Pofut2, Eogt, Ogt, B4galt1, B4galt3, B4galt2, Gxylt1, Gxylt2, Sar1b, Sar1a, Sec13, Sec31a, Sec31b, Sec23a, Sec23b, Sec24c, Sec24a, Sec24b, Sec24d, Lfng, Mfng, Rfng, Oga, Poglut1, Xylt1, Xylt2, B3galnt2, Pomgnt1, Pomgnt2, Pomk, Crppa, B3glct

Subsystem: O-GLYCAN SYNTHESIS